Riboflavin metabolism in Eggerthella lenta
Subsystem of 84112.3 (emmamglass/PATHGENN), a genome-scale metabolic model of Eggerthella lenta. It holds 5 reactions and 6 genes.
The model file names no subsystems; reactions are grouped by the subsystem or pathway that their identifiers have in BiGG, VMH, KEGG or MetaCyc, so a group may be only a fragment of its pathway.
Identifiers like arn:CGK93_10245 are KEGG genes, often of other species, which seem to stand in for this genome's matching genes.

1. GTP 7,8-8,9-dihydrolase (diphosphate-forming), EC 3.5.4.25
   3 H2O + GTP -> 2,5-Diamino-6-(5'-phosphoribosylamino)-4-pyrimidineone + PPi + Formate + 3 H+  (cytosol)
   Genes: arn:CGK93_10245

2. 5-amino-6-(5-phosphoribitylamino)uracil phosphatase, EC 3.1.3.-, 3.1.3.104
   5-Amino-6--5-phosphoribitylaminouracil + H2O -> 4--1-D-Ribitylamino-5-aminouracil + Phosphate  (cytosol)
   Genes: eav:EH197_21455 or erm:EYR00_04730 or tbh:Tbon_07140

3. ATP:riboflavin 5'-phosphotransferase, EC 2.7.1.26
   Riboflavin + ATP <-> ADP + FMN  (cytosol)
   Genes: ele:Elen_1806 or sbr:SY1_23010

4. ATP:FMN adenylyltransferase, EC 2.7.7.2
   ATP + FMN -> PPi + FAD  (cytosol)
   Genes: ele:Elen_1806 or sbr:SY1_23010

5. Fmn Hydrolase, EC 3.1.3.-, 3.1.3.102, 3.1.3.2
   H2O + FMN -> Phosphate + H+ + Riboflavin  (cytosol)
   Genes: eav:EH197_21455 or erm:EYR00_04730 or tbh:Tbon_07140